A KEGG organism pathway
Organism: Acidithiobacillus ferrooxidans ATCC 23270 (Prokaryotes > Bacteria > other Pseudomonadota > Acidithiobacillus)
Derived from the reference map by orthology, which does not show that the pathway is active here.

[Reaction sequence 1 (genes listed for only part of it)]
(1) Pyruvate => (R)-2-Methylmalate. Reaction R07399. No gene is listed for this step.
(2) (R)-2-Methylmalate <=> 2-Methylmaleate. (R)-2-Methylmalate <=> 2-Methylmaleate + H2O (R03896, EC 4.2.1.35). Catalysed by 3-isopropylmalate/(R)-2-methylmalate dehydratase large subunit: leuC (AFE_0624); 3-isopropylmalate/(R)-2-methylmalate dehydratase small subunit: leuD (AFE_0626).
(3) 2-Methylmaleate <=> D-erythro-3-Methylmalate. 2-Methylmaleate + H2O <=> D-erythro-3-Methylmalate (R03898, EC 4.2.1.35). Catalysed by 3-isopropylmalate/(R)-2-methylmalate dehydratase large subunit: leuC; 3-isopropylmalate/(R)-2-methylmalate dehydratase small subunit: leuD.
(4) D-erythro-3-Methylmalate <=> 2-Oxobutanoate. 2-Oxobutanoate + CO2 + NADH + H+ <=> D-erythro-3-Methylmalate + NAD+ (R00994, EC 1.1.1.85). Catalysed by 3-isopropylmalate dehydrogenase: leuB (AFE_2075).

[Further reactions]
  Pyruvate => (S)-2-Acetolactate. (S)-2-Acetolactate + CO2 <=> 2 Pyruvate (R00226, EC 2.2.1.6). Catalysed by acetolactate synthase I/II/III large subunit: ilvB (AFE_0745); acetolactate synthase I/III small subunit: ilvN (AFE_0746).
  Itaconate <=> Itaconyl-CoA. ATP + Itaconate + CoA <=> ADP + Orthophosphate + Itaconyl-CoA (R02404, EC 6.2.1.5). Catalysed by succinyl-CoA synthetase alpha subunit: sucD (AFE_0427); succinyl-CoA synthetase beta subunit: sucC (AFE_0425).

This pathway is C5-Branched dibasic acid metabolism - Acidithiobacillus ferrooxidans ATCC 23270.
KEGG pathway afr00660
Class: Metabolism > Carbohydrate metabolism
